AGORA2 Pseudomonas fluorescens A506: Vitamin B2 metabolism
Organism: Pseudomonas fluorescens A506
13 reactions and 12 genes.
Reactions are grouped by the subsystem they have in other AGORA2 strains.

1. 3,4-Dihydroxy-2-butanone-4-phosphate synthase (DB4PS), EC 4.1.99.12
   D-ribulose 5-phosphate(2-) → 3,4-dihydroxy-2-butanone 4-phosphate + Formate + H+  (cytoplasm)
   Genes: PFLA506_RS23570 and (PFLA506_RS23570 or PFLA506_RS23545)

2. riboflavin synthase (RBFSa), EC 2.5.1.9
   4-(1-D-Ribitylamino)-5-aminouracil + 3,4-dihydroxy-2-butanone 4-phosphate → 6,7-Dimethyl-8-(1-D-ribityl)lumazine + 2 H2O + phosphate  (cytoplasm)
   Genes: PFLA506_RS23565 or PFLA506_RS20065

3. riboflavin synthase (RBFSb), EC 2.5.1.9
   2 6,7-Dimethyl-8-(1-D-ribityl)lumazine → 4-(1-D-Ribitylamino)-5-aminouracil + Riboflavin  (cytoplasm)
   Genes: PFLA506_RS23575

4. Riboflavin Kinase (RBFK), EC 2.7.1.26
   ATP + Riboflavin → ADP + FMN + H+  (cytoplasm)
   Genes: PFLA506_RS03755 and PFLA506_RS03755

5. FMN Adenylyltransferase (FMNAT), EC 2.7.7.2
   ATP + FMN + H+ → FAD + Diphosphate  (cytoplasm)
   Genes: PFLA506_RS03755 and PFLA506_RS03755

6. FMN reductase (FMNRx), EC 1.5.1.29
   FMN + H+ + NADH → Reduced FMN + NAD+  (cytoplasm)
   Genes: PFLA506_RS25460

7. Ferroxidase (FERO), EC 1.16.3.1
   4 Fe2+ + 4 H+ + O2 → 4 Fe3+ + 2 H2O  (cytoplasm)
   Genes: PFLA506_RS20885

8. GTP cyclohydrolase II (GTPCII), EC 3.5.4.25
   GTP + 3 H2O → 2,5-Diamino-6-hydroxy-4-(5-phosphoribosylamino)-pyrimidine + Formate + 2 H+ + Diphosphate  (cytoplasm)
   Genes: PFLA506_RS23570 or PFLA506_RS23545

9. diaminohydroxyphosphoribosylaminopyrimidine deaminase (DHPPDA), EC 3.5.4.26
   2,5-Diamino-6-hydroxy-4-(5-phosphoribosylamino)-pyrimidine + H2O + H+ → 5-Amino-6-(5-phosphoribosylamino)uracil + Ammonium  (cytoplasm)
   Genes: PFLA506_RS23580 and PFLA506_RS23580

10. 5-amino-6-(5-phosphoribosylamino)uracil reductase (APRAUR), EC 1.1.1.193
   5-Amino-6-(5-phosphoribosylamino)uracil + H+ + NADPH → 5-Amino-6-(5-phosphoribitylamino)uracil + NADP+  (cytoplasm)
   Genes: PFLA506_RS23580

11. pyrimidine phosphatase (PMDPHT), EC 3.1.3.-
   5-Amino-6-(5-phosphoribitylamino)uracil + H2O → 4-(1-D-Ribitylamino)-5-aminouracil + phosphate  (cytoplasm)

12. GTP diphosphokinase (GTPDPK), EC 2.7.6.5
   ATP + GTP → AMP + Guanosine 3-diphosphate 5-triphosphate + H+  (cytoplasm)
   Genes: PFLA506_RS18845 or PFLA506_RS26085

13. 5-Nucleotidase (dTMP) (NTD5_a), EC 3.1.3.35, 3.1.3.5, 3.1.3.89
   H2O + NMN → phosphate + N-Ribosylnicotinamide  (cytoplasm)
   Genes: PFLA506_RS08680

Genes: PFLA506_RS23580, PFLA506_RS23570, PFLA506_RS23545, PFLA506_RS20885, PFLA506_RS03755, PFLA506_RS25460, PFLA506_RS18845, PFLA506_RS26085, PFLA506_RS08680, PFLA506_RS23565, PFLA506_RS20065, PFLA506_RS23575